One subsystem of Path2Models BMID000000141208, a genome-scale metabolic model of Salmonella heidelberg (strain SL476): 21 reactions and 16 genes.
The model assigns no subsystems; reactions are grouped by the KEGG pathway of their KEGG reaction, so a group may be only a fragment of its pathway. Arrows are two-way because the pipeline did not curate directions.

- CoA + acetoacetyl-CoA(4-) <-> 2 acetyl-CoA(4-) in the intracellular. Acetyl-CoA:acetyl-CoA C-acetyltransferase (EC 2.3.1.16, 2.3.1.9), encoded by SeHA_C3237. KEGG R00238.
- CoA + 2-methylacetoacetyl-CoA(4-) <-> acetyl-CoA(4-) + propionyl-CoA(4-) in the intracellular. acetyl-CoA:propanoyl-CoA 2-C-acetyltransferase (EC 2.3.1.16, 2.3.1.9), encoded by SeHA_C2631 or SeHA_C4308. KEGG R00927.
- H2O + 2-methylbut-2-enoyl-CoA <-> (2S,3S)-3-hydroxy-2-methylbutanoyl-CoA(4-) in the intracellular. (2S,3S)-3-Hydroxy-2-methylbutanoyl-CoA hydro-liase (EC 4.2.1.17), encoded by SeHA_C2630 or SeHA_C4309. KEGG R04204.
- H(+) + NADH(2-) + 2-methylacetoacetyl-CoA(4-) <-> (2S,3S)-3-hydroxy-2-methylbutanoyl-CoA(4-) + NAD(+) in the intracellular. (2S,3S)-3-hydroxy-2-methylbutanoyl-CoA:NAD+ oxidoreductase (EC 1.1.1.178, 1.1.1.35), encoded by SeHA_C2630 or SeHA_C4309. KEGG R04203.
- H(+) + NADH(2-) + Enzyme N6-(lipoyl)lysine <-> dihydrolipoylprotein + NAD(+) in the intracellular. enzyme N6-(dihydrolipoyl)lysine:NAD+ oxidoreductase (EC 1.8.1.4), encoded by SeHA_C0168 or SeHA_C0859 or SeHA_C0860 or SeHA_C0166 or SeHA_C0167. KEGG R07618.
- dihydrolipoylprotein + 2-methylbutanoyl-CoA <-> CoA + [Dihydrolipoyllysine-residue (2-methylpropanoyl)transferase] S-(2-methylbutanoyl)dihydrolipoyllysine in the intracellular. (S)-2-methylbutanoyl-CoA:enzyme N6-(dihydrolipoyl)lysine S-(2-methylbutanoyl)transferase (EC 2.3.1.168), encoded by SeHA_C0168. KEGG R03174.
- H(+) + [Dihydrolipoyllysine-residue (2-methylpropanoyl)transferase] S-(2-methylbutanoyl)dihydrolipoyllysine + Thiamine diphosphate <-> 2-Methyl-1-hydroxybutyl-TPP + Enzyme N6-(lipoyl)lysine in the intracellular. R07604 (EC 1.2.4.4), encoded by SeHA_C0168. KEGG R07604.
- 2 H(+) + (S)-3-methyl-2-oxovalerate + Thiamine diphosphate <-> CO(2) + 2-Methyl-1-hydroxybutyl-TPP in the intracellular. R07603 (EC 1.2.4.4), encoded by SeHA_C0168. KEGG R07603.
- 3-hydroxy-2-isobutyrate + NAD(+) <-> H(+) + NADH(2-) + (S)-methylmalonate semialdehyde in the intracellular. 3-Hydroxy-2-methylpropanoate:NAD+ oxidoreductase (EC 1.1.1.31, 1.1.1.35), encoded by SeHA_C2630 or SeHA_C4309. KEGG R05066.
- 2-oxoglutarate + (S)-3-aminoisobutyric acid zwitterion <-> L-glutamate + (S)-methylmalonate semialdehyde in the intracellular. L-3-amino-isobutanoate:2-oxoglutarate aminotransferase (EC 2.6.1.22), encoded by SeHA_C2972. KEGG R04188.
- 3-methyl-2-oxobutanoate + L-glutamate <-> L-valine zwitterion + 2-oxoglutarate in the intracellular. L-Valine:2-oxoglutarate aminotransferase (EC 2.6.1.42, 2.6.1.6), encoded by SeHA_C4234 or SeHA_C2571 or SeHA_C3988 or MetaCyc_GH9O_4838_MONOMER. KEGG R01214.
- 2-oxoglutarate + L-isoleucine zwitterion <-> (S)-3-methyl-2-oxovalerate + L-glutamate in the intracellular. L-Isoleucine:2-oxoglutarate aminotransferase (EC 2.6.1.42, 2.6.1.67), encoded by SeHA_C4234 or MetaCyc_GH9O_4838_MONOMER. KEGG R02199.
- H2O + L-isoleucine zwitterion + dioxygen <-> NH4(+) + hydrogen peroxide + (S)-3-methyl-2-oxovalerate in the intracellular. L-Isoleucine:oxygen oxidoreductase (deaminating) (EC 1.4.3.2), encoded by SeHA_C4234. KEGG R02197.
- H(+) + NADH(2-) + NH4(+) + 4-methyl-2-oxopentanoate <-> L-leucine zwitterion + H2O + NAD(+) in the intracellular. L-leucine:NAD+ oxidoreductase (deaminating) (EC 1.4.1.9), encoded by SeHA_C4234. KEGG R01088.
- 4-methyl-2-oxopentanoate + L-glutamate <-> L-leucine zwitterion + 2-oxoglutarate in the intracellular. L-Leucine:2-oxoglutarate aminotransferase (EC 2.6.1.42, 2.6.1.6, 2.6.1.67), encoded by SeHA_C4234 or MetaCyc_GH9O_4838_MONOMER. KEGG R01090.
- H(+) + NADH(2-) + NH4(+) + 3-methyl-2-oxobutanoate <-> L-valine zwitterion + H2O + NAD(+) in the intracellular. L-Valine:NAD+ oxidoreductase(deaminating) (EC 1.4.1.23, 1.4.1.9), encoded by SeHA_C2571 or SeHA_C3988 or SeHA_C4234. KEGG R01434.
- H2O + methacrylyl-CoA <-> (S)-3-hydroxyisobutyryl-CoA in the intracellular. (S)-3-Hydroxyisobutyryl-CoA hydro-lyase (EC 4.2.1.17), encoded by SeHA_C2630 or SeHA_C4309. KEGG R04224.
- AH2 + methacrylyl-CoA <-> isobutyryl-CoA + an oxidized electron acceptor in the intracellular. 2-methylpropanoyl-CoA:(acceptor) 2,3-oxidoreductase (EC 1.3.8.1, 1.3.8.7, 1.3.99.-, 1.3.99.12), encoded by SeHA_C0989. KEGG R02661.
- AH2 + 2-methylbut-2-enoyl-CoA <-> 2-methylbutanoyl-CoA + an oxidized electron acceptor in the intracellular. (S)-2-methylbutanoyl-CoA:acceptor 2,3-oxidoreductase (EC 1.3.8.1, 1.3.8.7, 1.3.99.12, 1.3.99.2, 1.3.99.3), encoded by SeHA_C0989. KEGG R03172.
- H(+) + isovaleryl-CoA + FAD <-> H(+) + FADH2 + 3-methylbut-2-enoyl-CoA in the intracellular. 3-methylbutanoyl-CoA:(acceptor) 2,3-oxidoreductase (EC 1.3.8.4, 1.3.8.7, 1.3.99.10, 1.3.99.3), encoded by SeHA_C0989. KEGG R04095.
- H2O + 3-methylbut-2-enoyl-CoA <-> 3-hydroxyisovaleryl-CoA in the intracellular. 3-Hydroxyisopentyl-CoA hydro-lyase (EC 4.2.1.17), encoded by SeHA_C2630 or SeHA_C4309. KEGG R04137.

Genes: SeHA_C0168, SeHA_C0859, SeHA_C0860, SeHA_C0166, SeHA_C0167, SeHA_C3237, SeHA_C2630, SeHA_C4309, SeHA_C4234, SeHA_C2571, SeHA_C3988, MetaCyc_GH9O_4838_MONOMER, SeHA_C2631, SeHA_C4308, SeHA_C2972, SeHA_C0989

Subsystem: Valine, leucine and isoleucine degradation